Organism: Homo sapiens
Category: Metabolic

## Reactions and transport
1. NADH + Dihydroxyacetone phosphate + Hydrogen Ion => NAD + Glycerol 3-phosphate; catalysed by Glycerol-3-phosphate dehydrogenase [NAD(+)], cytoplasmic (GPD1)
2. Isononadecanoyl-CoA + Glycerol 3-phosphate => Coenzyme A + LPA(i-19:0/0:0); catalysed by Glycerol-3-phosphate acyltransferase 1, mitochondrial (GPAM)
3. LPA(i-19:0/0:0) + Isodocosanoyl-CoA => Coenzyme A + PA(i-19:0/i-22:0); catalysed by 1-acyl-sn-glycerol-3-phosphate acyltransferase alpha (AGPAT1)
4. Water + PA(i-19:0/i-22:0) => DG(i-19:0/i-22:0/0:0) + Phosphate; catalysed by Phosphatidate phosphatase LPIN1 (LPIN1)
5. DG(i-19:0/i-22:0/0:0) + Isoeicosanoyl-CoA => Coenzyme A + TG(i-19:0/i-22:0/i-20:0); catalysed by Diacylglycerol O-acyltransferase 1 (DGAT1)

## Linked pathways
Glycolysis via Dihydroxyacetone phosphate

## Proteins
Glycerol-3-phosphate acyltransferase 1, mitochondrial (GPAM, Q9HCL2); Glycerol-3-phosphate dehydrogenase [NAD(+)], cytoplasmic (GPD1, P21695); 1-acyl-sn-glycerol-3-phosphate acyltransferase alpha (AGPAT1, Q99943); Diacylglycerol O-acyltransferase 1 (DGAT1, O75907); Phosphatidate phosphatase LPIN1 (LPIN1, Q14693)

## Metabolites
Coenzyme A; DG(i-19:0/i-22:0/0:0); Dihydroxyacetone phosphate; Glycerol 3-phosphate; Hydrogen Ion; Isodocosanoyl-CoA; Isoeicosanoyl-CoA; Isononadecanoyl-CoA; LPA(i-19:0/0:0); NAD; NADH; PA(i-19:0/i-22:0); Phosphate; TG(i-19:0/i-22:0/i-20:0); Water

## Summary
A triglyceride (TG, triacylglycerol, TAG, or triacylglyceride) is an ester derived from glycerol and three fatty acids. Triglycerides are the main constituents of body fat in humans and other animals, as well as vegetable fat. They are also present in the blood to enable the bidirectional transference of adipose fat and blood glucose from the liver, and are a major component of human skin oils. (Wikipedia) De novo biosynthesis of triglycerides is also known as the phosphatidic acid pathway, and it is mainly associated with the liver and adipose tissue. All membrane-localized enzymes are coloured dark green in the image. First, dihydroxyacetone phosphate (or glycerone phosphate) from glycolysis is used by the cytosolic enzyme glycerol-3-phosphate dehydrogenase [NAD(+)] to synthesize sn-glycerol 3-phosphate. Second, the mitochondrial outer membrane enzyme glycerol-3-phosphate acyltransferase esterifies an acyl-group to the sn-1 position of sn-glycerol 3-phosphate to form 1-acyl-sn-glycerol 3-phosphate (lysophosphatidic acid or LPA). The next three steps are localized to the endoplasmic reticulum membrane. The enzyme 1-acyl-sn-glycerol-3-phosphate acyltransferase converts LPA into phosphatidic acid (1,2-diacyl-sn-glycerol 3-phosphate) by esterifying an acyl-group to the sn-2 position of the glycerol backbone. Next, magnesium-dependent phosphatidate phosphatase catalyzes the conversion of phosphatidic acid into diacylglycerol. Last, the enzyme diacylglycerol O-acyltransferase synthesizes triacylglycerol from diacylglycerol and a fatty acyl-CoA.

## References
PMID 18238778, PMID 21873652, PMID 16214399, PMID 8944226, PMID 24549054, PMID 7772607, PMID 14702039, PMID 17974005

Pathway: De Novo Triacylglycerol Biosynthesis TG(i-19:0/i-22:0/i-20:0) (SMP0039803, PW040707)